Selenocompound metabolism - Salmonella enterica subsp. enterica serovar Gallinarum 287/91
KEGG pathway seg00450
Organism: Salmonella enterica subsp. enterica serovar Gallinarum 287/91 (Prokaryotes > Bacteria > Enterobacteria > Salmonella)
Projected from a reference pathway through KEGG orthologs, so not all of it need apply to this organism.
Class: Metabolism > Metabolism of other amino acids

Reactions:
L-Selenocysteine => L-Alanine + Hydrogen selenide. L-Selenocysteine + Reduced acceptor <=> Hydrogen selenide + L-Alanine + Acceptor (R03599, EC 4.4.1.16). Catalysed by cysteine desulfurase / selenocysteine lyase: sufS (SG1744).
Hydrogen selenide => Selenophosphoric acid. ATP + Hydrogen selenide + H2O <=> AMP + Selenophosphoric acid + Orthophosphate (R03595, EC 2.7.9.3). Catalysed by selenide, water dikinase: selD (SG1819).
L-Seryl-tRNA(Sec) + Selenophosphoric acid => L-Selenocysteinyl-tRNA(Sec). L-Seryl-tRNA(Sec) + Selenophosphoric acid <=> L-Selenocysteinyl-tRNA(Sec) + Orthophosphate (R08219, EC 2.9.1.1). Catalysed by L-seryl-tRNA(Ser) seleniumtransferase: selA (SG3747), SG4271.
Selenate => Adenylyl selenate. ATP + Selenate <=> Diphosphate + Adenylyl selenate (R04929, EC 2.7.7.4). Catalysed by sulfate adenylyltransferase subunit 1: cysN (SG2837); sulfate adenylyltransferase subunit 2: cysD (SG2838).
L-Selenocysteine => L-Selenocystathionine. O-Phosphorylhomoserine + L-Selenocysteine <=> L-Selenocystathionine + Orthophosphate (R04944, EC 2.5.1.48). Catalysed by cystathionine gamma-synthase: metB (SG3320).
L-Selenocystathionine => Selenohomocysteine. L-Selenocystathionine + H2O <=> Selenohomocysteine + Ammonia + Pyruvate (R04941, EC 4.4.1.13). Catalysed by cysteine-S-conjugate beta-lyase: metC (SG3058); cysteine-S-conjugate beta-lyase: SG1571.
Selenohomocysteine => L-Selenomethionine. Selenohomocysteine + 5-Methyltetrahydropteroyltri-L-glutamate <=> L-Selenomethionine + Tetrahydropteroyltri-L-glutamate (R09365, EC 2.1.1.13, 2.1.1.14). Catalysed by 5-methyltetrahydrofolate--homocysteine methyltransferase: metH (SG4048); 5-methyltetrahydropteroyltriglutamate--homocysteine methyltransferase: metE (SG3486).
L-Selenomethionine => Selenomethionyl-tRNA(Met). ATP + L-Selenomethionine + tRNA(Met) <=> AMP + Diphosphate + Selenomethionyl-tRNA(Met) (R04773, EC 6.1.1.10). Catalysed by methionyl-tRNA synthetase: metG (SG2189).
L-Selenocysteine => L-Selenocystathionine. O-Succinyl-L-homoserine + L-Selenocysteine <=> L-Selenocystathionine + Succinate (R04946, EC 2.5.1.48). Catalysed by cystathionine gamma-synthase: metB.
Selenate => Selenite. Selenite + H2O + Ferricytochrome c <=> Selenate + Ferrocytochrome c (R07229, EC 1.97.1.9). Catalysed by Tat-targeted selenate reductase subunit YnfF: dmsA3 (SG1622).
Selenite => Hydrogen selenide. Hydrogen selenide + 3 NADP+ + 3 H2O <=> Selenite + 3 NADPH + 5 H+ (R03596, EC 1.8.1.9). Catalysed by thioredoxin reductase (NADPH): trxB (SG0901).
Methylselenic acid => Methaneselenol. 2 NADPH + 2 H+ + Methylselenic acid <=> 2 NADP+ + 2 H2O + Methaneselenol (R09372, EC 1.8.1.9). Catalysed by thioredoxin reductase (NADPH): trxB.
